# Cardiolipin Biosynthesis CL(i-12:0/i-13:0/i-21:0/24:0) (SMP0382421)

Organism: Homo sapiens
Category: Metabolite Pathway / Metabolic

## Description
Cardiolipin (CL) is an important component of the inner mitochondrial membrane where it constitutes about 20% of the total lipid composition. It is essential for the optimal function of numerous enzymes that are involved in mitochondrial energy metabolism (Wikipedia). Cardiolipin biosynthesis occurs mainly in the mitochondria, but there also exists an alternative synthesis route for CDP-diacylglycerol that takes place in the endoplasmic reticulum. This second route may supplement this pathway. All membrane-localized enzymes are coloured dark green in the image. First, dihydroxyacetone phosphate (or glycerone phosphate) from glycolysis is used by the cytosolic enzyme glycerol-3-phosphate dehydrogenase [NAD(+)] to synthesize sn-glycerol 3-phosphate. Second, the mitochondrial outer membrane enzyme glycerol-3-phosphate acyltransferase esterifies an acyl-group to the sn-1 position of sn-glycerol 3-phosphate to form 1-acyl-sn-glycerol 3-phosphate (lysophosphatidic acid or LPA). Third, the enzyme 1-acyl-sn-glycerol-3-phosphate acyltransferase converts LPA into phosphatidic acid (PA or 1,2-diacyl-sn-glycerol 3-phosphate) by esterifying an acyl-group to the sn-2 position of the glycerol backbone. PA is then transferred to the inner mitochondrial membrane to continue cardiolipin synthesis. Fourth, magnesium-dependent phosphatidate cytidylyltransferase catalyzes the conversion of PA into CDP-diacylglycerol. Fifth, CDP-diacylglycerol--glycerol-3-phosphate 3-phosphatidyltransferase synthesizes phosphatidylglycerophosphate (PGP). Sixth, phosphatidylglycerophosphatase and protein-tyrosine phosphatase dephosphorylates PGP to form phosphatidylglycerol (PG). Last, cardiolipin synthase catalyzes the synthesis of cardiolipin by transferring a phosphatidyl group from a second CDP-diacylglycerol to PG. It requires a divalent metal cation cofactor.

## Proteins
Glycerol-3-phosphate dehydrogenase [NAD(+)], cytoplasmic (GPD1, P21695); 1-Acyl-sn-glycerol-3-phosphate acyltransferase epsilon (AGPAT5, Q9NUQ2); Phosphatidate cytidylyltransferase 2 (CDS2, O95674); CDP-diacylglycerol--glycerol-3-phosphate 3-phosphatidyltransferase, mitochondrial (PGS1, Q32NB8); Phosphatidylglycerophosphatase and protein-tyrosine phosphatase 1 (PTPMT1, Q8WUK0); Cardiolipin synthase (CRLS1, Q9UJA2); Glycerol-3-phosphate acyltransferase

## Genes in the diagram
GPAM

## Metabolites
CDP-DG(i-12:0/i-13:0); Coenzyme A; Cytidine monophosphate; Cytidine triphosphate; Dihydroxyacetone phosphate; Glycerol 3-phosphate; Hydrogen Ion; Isododecanoyl-CoA; Isotridecanoyl-CoA; LysoPA(i-12:0/0:0); NAD; NADH; PA(i-12:0/i-13:0); PG(16:0/16:0); PGP(i-12:0/i-13:0); Phosphate; Pyrophosphate; Water

## Reactions among these elements
1. Dihydroxyacetone phosphate + NADH => Glycerol 3-phosphate + NAD; enzyme: Glycerol-3-phosphate dehydrogenase [NAD(+)], cytoplasmic (GPD1)
2. Isododecanoyl-CoA + Glycerol 3-phosphate => Coenzyme A + LysoPA(i-12:0/0:0); enzyme: Glycerol-3-phosphate acyltransferase (GPAM)
3. LysoPA(i-12:0/0:0) + Isotridecanoyl-CoA => PA(i-12:0/i-13:0) + Coenzyme A; enzyme: 1-Acyl-sn-glycerol-3-phosphate acyltransferase epsilon (AGPAT5)
4. Cytidine triphosphate + PA(i-12:0/i-13:0) => Pyrophosphate + CDP-DG(i-12:0/i-13:0); enzyme: Phosphatidate cytidylyltransferase 2 (CDS2)
5. CDP-DG(i-12:0/i-13:0) + Glycerol 3-phosphate => PGP(i-12:0/i-13:0) + Cytidine monophosphate; enzyme: CDP-diacylglycerol--glycerol-3-phosphate 3-phosphatidyltransferase, mitochondrial (PGS1)

## References
PMID 16678169, PMID 21173190, PMID 22409430, PMID 18238778, PMID 16460752, PMID 24549054, PMID 7772607, PMID 14702039, PMID 17974005